One subsystem of M6_S346.asm1 (Gibbons-Lab/2023_cdiff_venturelli), a genome-scale metabolic model of an organism or community that the file does not name: 13 reactions and 25 genes.
The model file names no subsystems; reactions are grouped by the subsystem or pathway that their identifiers have in BiGG, VMH, KEGG or MetaCyc, so a group may be only a fragment of its pathway.

1. L-arginine transport via ABC system, EC 3.6.3.21
   L-Arginine [extracellular space] + ATP [cytosol] + H2O [cytosol] → ADP [cytosol] + L-Arginine [cytosol] + H+ [cytosol] + Phosphate [cytosol]
   Genes: M6_S346_k141_51_67 or M6_S346_k141_51_68 or M6_S346_k141_91_97 or M6_S346_k141_94_274 or M6_S346_k141_94_275 or M6_S346_k141_94_298 or (M6_S346_k141_51_69 and M6_S346_k141_83_20)

2. L-asparagine transport via ABC system
   L-Asparagine [extracellular space] + ATP [cytosol] + H2O [cytosol] → ADP [cytosol] + L-Asparagine [cytosol] + H+ [cytosol] + Phosphate [cytosol]
   Genes: M6_S346_k141_51_67 or M6_S346_k141_51_68 or M6_S346_k141_91_97 or M6_S346_k141_94_274 or M6_S346_k141_94_275

3. Glycine transport via ABC system
   ATP [cytosol] + Glycine [extracellular space] + H2O [cytosol] → ADP [cytosol] + Glycine [cytosol] + H+ [cytosol] + Phosphate [cytosol]
   Genes: M6_S346_k141_51_67 or M6_S346_k141_51_68 or M6_S346_k141_91_97 or M6_S346_k141_94_274 or M6_S346_k141_94_275

4. L-lysine transport via ABC system, EC 3.6.3.21
   ATP [cytosol] + H2O [cytosol] + L-Lysine [extracellular space] → ADP [cytosol] + H+ [cytosol] + L-Lysine [cytosol] + Phosphate [cytosol]
   Genes: M6_S346_k141_51_67 or M6_S346_k141_51_68 or M6_S346_k141_91_97 or M6_S346_k141_94_274 or M6_S346_k141_94_275

5. NAabc
   ATP [cytosol] + H2O [cytosol] + Sodium [extracellular space] → ADP [cytosol] + H+ [cytosol] + Sodium [cytosol] + Phosphate [cytosol]
   Genes: M6_S346_k141_19_20 or M6_S346_k141_19_21 or M6_S346_k141_50_15 or M6_S346_k141_94_397

6. NO3abc
   ATP [cytosol] + H2O [cytosol] + Nitrate [extracellular space] → ADP [cytosol] + H+ [cytosol] + Nitrate [cytosol] + Phosphate [cytosol]
   Genes: M6_S346_k141_59_59 or M6_S346_k141_59_63 or (M6_S346_k141_82_45 and M6_S346_k141_82_46 and M6_S346_k141_82_47) or (M6_S346_k141_94_102 and M6_S346_k141_94_103 and M6_S346_k141_94_104) or (M6_S346_k141_94_182 and M6_S346_k141_95_82 and M6_S346_k141_95_83)

7. PHEabc
   ATP [cytosol] + H2O [cytosol] + L-Phenylalanine [extracellular space] → ADP [cytosol] + H+ [cytosol] + L-Phenylalanine [cytosol] + Phosphate [cytosol]
   Genes: M6_S346_k141_51_67 or M6_S346_k141_51_68 or M6_S346_k141_91_97 or M6_S346_k141_94_274 or M6_S346_k141_94_275

8. PPATabc
   ATP [cytosol] + H2O [cytosol] + Phosphonate [extracellular space] → ADP [cytosol] + H+ [cytosol] + Phosphate [cytosol] + Phosphonate [cytosol]
   Genes: M6_S346_k141_25_118 or M6_S346_k141_25_119

9. L-serine transport via ABC system
   ATP [cytosol] + H2O [cytosol] + L-Serine [extracellular space] → ADP [cytosol] + H+ [cytosol] + Phosphate [cytosol] + L-Serine [cytosol]
   Genes: M6_S346_k141_51_67 or M6_S346_k141_51_68 or M6_S346_k141_91_97 or M6_S346_k141_94_274 or M6_S346_k141_94_275

10. TAGabc
   ATP [cytosol] + H2O [cytosol] + D-Tagaturonate [extracellular space] → ADP [cytosol] + 2 H+ [cytosol] + Phosphate [cytosol] + D-Tagaturonate [cytosol]

11. L-threonine transport via ABC system
   ATP [cytosol] + H2O [cytosol] + L-Threonine [extracellular space] → ADP [cytosol] + H+ [cytosol] + Phosphate [cytosol] + L-Threonine [cytosol]
   Genes: M6_S346_k141_51_67 or M6_S346_k141_51_68 or M6_S346_k141_91_97 or M6_S346_k141_94_274 or M6_S346_k141_94_275

12. TRPabc
   ATP [cytosol] + H2O [cytosol] + L-Tryptophan [extracellular space] → ADP [cytosol] + H+ [cytosol] + Phosphate [cytosol] + L-Tryptophan [cytosol]
   Genes: M6_S346_k141_51_67 or M6_S346_k141_51_68 or M6_S346_k141_91_97 or M6_S346_k141_94_274 or M6_S346_k141_94_275

13. TYRabc
   ATP [cytosol] + H2O [cytosol] + L-Tyrosine [extracellular space] → ADP [cytosol] + H+ [cytosol] + Phosphate [cytosol] + L-Tyrosine [cytosol]
   Genes: M6_S346_k141_51_67 or M6_S346_k141_51_68 or M6_S346_k141_91_97 or M6_S346_k141_94_274 or M6_S346_k141_94_275

Subsystem: ATP-driven transport